Valine, leucine, and isoleucine metabolism in Homo sapiens
Subsystem of NCI_H226 (SysBioChalmers/EnzymeConstrained_humanModels), a genome-scale metabolic model of Homo sapiens. It holds 39 reactions and 40 genes.

1. HMR_3747, EC 2.6.1.42
   AKG + valine => 3-methyl-2-oxobutyrate + glutamate  (cytosol)
   Genes: BCAT1

2. Formation of 2-Hydroxy-Isovalerate (2HIVc), EC 1.1.1.27
   3-methyl-2-oxobutyrate + H+ + NADH <=> NAD+ + 2-Hydroxy-Isovalerate  (cytosol)
   Genes: (LDHB and LDHA) or LDHB or LDHA or UEVLD
   Evidence: PMID 1429566

3. HMR_3777, EC 2.6.1.42
   AKG + isoleucine => 2-oxo-3-methylvalerate + glutamate  (cytosol)
   Genes: BCAT1

4. Formation of 2-Hydroxy-3-Methyl-Valerate (2H3MVc), EC 1.1.1.27
   2-oxo-3-methylvalerate + H+ + NADH <=> NAD+ + 2-Hydroxy-3-Methyl-Valerate  (cytosol)
   Genes: (LDHB and LDHA) or LDHB or LDHA or UEVLD
   Evidence: PMID 1429566

5. HMR_4797, EC 1.2.1.3
   2-methyl-3-oxopropanoate + H2O + NAD+ => 2 H+ + methylmalonate + NADH  (cytosol)
   Genes: ALDH3A2 or ALDH2 or ALDH1B1 or ALDH9A1 or ALDH7A1
   Evidence: PMID 10947204, 10989432, 1527093, 16683190, 8120000, 8155713, 8634152, 9787093

6. HMR_6417, EC 2.3.1.168
   CoA + S-(2-methylpropanoyl)-dihydrolipoamide <=> dihydrolipoamide + isobutyryl-CoA  (mitochondria)
   Genes: DBT
   Evidence: PMID 9665099, 2699399

7. HMR_3751, EC 1.3.8.1, 1.3.99.12
   isobutyryl-CoA + ubiquinone => methacrylyl-CoA + ubiquinol  (mitochondria)
   Genes: ACADS or ACADSB
   Evidence: PMID 12855692, 6401712, 6874697, 3597357

8. HMR_3753, EC 4.2.1.17
   H2O + methacrylyl-CoA => 3-hydroxyisobutyryl-CoA  (mitochondria)
   Genes: HADHA and EHHADH and ECHS1
   Evidence: PMID 10671535, 12467702

9. HMR_3755, EC 3.1.2.4
   3-hydroxyisobutyryl-CoA + H2O => 3-hydroxyisobutyrate + CoA + H+  (mitochondria)
   Genes: HIBCH
   Evidence: PMID 11580916, 8188708

10. HMR_3757, EC 1.1.1.31, 1.1.1.35
   3-hydroxyisobutyrate + NAD+ => 2-methyl-3-oxopropanoate + H+ + NADH  (mitochondria)
   Genes: HSD17B10 or HIBADH or HADH
   Evidence: PMID 10329704, 10989433, 16466957, 16794601, 6773478, 8313870, 8687463

11. HMR_3761, EC 1.2.1.18
   2-methyl-3-oxopropanoate + CoA + NAD+ => (R)-methylmalonyl-CoA + H+ + NADH  (mitochondria)
   Genes: ALDH6A1
   Evidence: PMID 10989432, 2768248

12. HMR_3215, EC 5.4.99.2
   (R)-methylmalonyl-CoA => succinyl-CoA  (mitochondria)
   Genes: MMUT
   Evidence: PMID 2453061, 6124211, 9285782

13. HMR_3795, EC 1.2.1.27
   2-methyl-3-oxopropanoate + CoA + NAD+ => CO2 + NADH + propanoyl-CoA  (mitochondria)
   Genes: ALDH6A1
   Evidence: PMID 10989432, 1527093, 2768248, 8120000

14. HMR_3208, EC 6.4.1.3
   ATP + HCO3- + propanoyl-CoA => ADP + H+ + methylmalonyl-CoA + Pi  (mitochondria)
   Genes: PCCB and PCCA
   Evidence: PMID 2740237, 6765947

15. HMR_3213, EC 5.1.99.1
   methylmalonyl-CoA => (R)-methylmalonyl-CoA  (mitochondria)
   Genes: MCEE
   Evidence: PMID 11481338, 2862845, 3071715, 13934211

16. HMR_8787, EC 4.1.1.9
   H+ + methylmalonyl-CoA => CO2 + propanoyl-CoA  (mitochondria)
   Genes: MLYCD

17. HMR_3211, EC 1.3.8.7
   propanoyl-CoA + ubiquinone => acrylyl-CoA + ubiquinol  (mitochondria)
   Genes: ACADM
   Evidence: PMID 10502673, 3597357, 4062874

18. HMR_3796, EC 6.2.1.1, 6.2.1.17
   AMP + H+ + propanoyl-CoA <=> CoA + propinol adenylate  (mitochondria)
   Genes: ACSS2
   Evidence: PMID 10843999, 1924964, 2009071, 2884217, 7341659

19. HMR_8088, EC 2.6.1.22
   2-methyl-3-oxopropanoate + glutamate <=> AKG + L-3-amino-isobutanoate  (mitochondria)
   Genes: ABAT

20. HMR_3744, EC 2.6.1.42
   AKG + valine => 3-methyl-2-oxobutyrate + glutamate  (mitochondria)
   Genes: BCAT2
   Evidence: PMID 12234469, 12504794, 8938168, 9681479, 974100

21. HMR_3792, EC 2.6.1.22, 2.6.1.40
   2-methyl-3-oxopropanoate + glutamate <=> AKG + D-3-amino-isobutanoate  (mitochondria)
   Genes: ABAT
   Evidence: PMID 5773299

22. HMR_3778, EC 2.6.1.42
   AKG + isoleucine => 2-oxo-3-methylvalerate + glutamate  (mitochondria)
   Genes: BCAT2
   Evidence: PMID 12234469, 12504794, 8938168, 9681479, 974100

23. HMR_6419, EC 1.2.4.4
   2-oxo-3-methylvalerate + H+ + lipoamide => CO2 + S-(2-methylbutanoyl)-dihydrolipoamide  (mitochondria)
   Genes: BCKDHB and TMEM91 and BCKDHA
   Evidence: PMID 11839747, 12387880, 15576032

24. HMR_6420, EC 2.3.1.168
   CoA + S-(2-methylbutanoyl)-dihydrolipoamide => 2-methylbutyryl-CoA + dihydrolipoamide  (mitochondria)
   Genes: DBT
   Evidence: PMID 1943690

25. HMR_3783, EC 1.3.8.1, 1.3.99.12
   2-methylbutyryl-CoA + ubiquinone <=> tiglyl-CoA + ubiquinol  (mitochondria)
   Genes: ACADS or ACADSB
   Evidence: PMID 6401712

26. HMR_3785, EC 4.2.1.17
   H2O + tiglyl-CoA => (S)-3-hydroxy-2-methylbutyryl-CoA  (mitochondria)
   Genes: HADHA and EHHADH and ECHS1
   Evidence: PMID 10671535, 12467702

27. HMR_3823, EC 1.1.1.178, 1.1.1.35
   (S)-3-hydroxy-2-methylbutyryl-CoA + NAD+ <=> 2-methylacetoacetyl-CoA + H+ + NADH  (mitochondria)
   Genes: HSD17B10 or HADH
   Evidence: PMID 10329704, 7639524, 8687463

28. HMR_3206, EC 2.3.1.16
   2-methylacetoacetyl-CoA + CoA => acetyl-CoA + propanoyl-CoA  (mitochondria)
   Genes: HADHA and HADHB and ACAA2
   Evidence: PMID 10064897, 1121274, 15043762, 2575092, 6378901, 7958339

29. HMR_3765, EC 2.6.1.42, 2.6.1.6
   AKG + leucine => 4-methyl-2-oxopentanoate + glutamate  (mitochondria)
   Genes: BCAT2
   Evidence: PMID 12234469, 12504794, 8938168, 9681479, 974100

30. HMR_6421, EC 1.2.4.4
   4-methyl-2-oxopentanoate + H+ + lipoamide => CO2 + S-(3-methylbutanoyl)-dihydrolipoamide  (mitochondria)
   Genes: BCKDHB and TMEM91 and BCKDHA
   Evidence: PMID 11839747, 12387880, 15576032

31. HMR_6422, EC 2.3.1.168
   CoA + S-(3-methylbutanoyl)-dihydrolipoamide => dihydrolipoamide + isovaleryl-CoA  (mitochondria)
   Genes: DBT
   Evidence: PMID 1943690

32. HMR_3769, EC 1.3.8.4
   3-methylcrotonyl-CoA + ubiquinol <=> isovaleryl-CoA + ubiquinone  (mitochondria)
   Genes: IVD
   Evidence: PMID 3597357, 9214289

33. HMR_3759, EC 1.2.1.3, 1.2.3.1
   2-methyl-3-oxopropanoate + H2O + NAD+ => 2 H+ + methylmalonate + NADH  (mitochondria)
   Genes: ALDH3A2 or ALDH2 or ALDH1B1 or AOX1 or ALDH9A1 or ALDH7A1
   Evidence: PMID 10947204, 10989432, 1527093, 16683190, 8120000, 8155713, 8634152, 9787093

34. HMR_3763, EC 3.1.2.17, 1.2.1.18
   CoA + H+ + methylmalonate => (R)-methylmalonyl-CoA + H2O  (mitochondria)
   Genes: ALDH6A1
   Evidence: PMID 3071714, 6885824

35. HMR_6923, EC 2.6.1.42, 2.6.1.6
   AKG + leucine => 4-methyl-2-oxopentanoate + glutamate  (cytosol)
   Genes: BCAT1

36. HMR_6924, EC 1.13.11.-
   4-methyl-2-oxopentanoate + O2 => beta-hydroxy-beta-methylbutyrate + CO2  (cytosol)
   Genes: ALOXE3
   Evidence: PMID 11027593

37. HMR_3773, EC 6.4.1.4
   3-methylcrotonyl-CoA + ATP + HCO3- => 3-methylglutaconyl-CoA + ADP + H+ + Pi  (mitochondria)
   Genes: MCCC1 and MCCC2
   Evidence: PMID 11401427

38. HMR_3775, EC 4.2.1.18
   3-methylglutaconyl-CoA + H2O <=> HMG-CoA  (mitochondria)
   Genes: AUH
   Evidence: PMID 3071703

39. HMR_3790, EC 1.2.3.1
   2-methyl-3-oxopropanoate + H2O + O2 => H+ + H2O2 + methylmalonate  (cytosol)
   Genes: AOX1
   Evidence: PMID 11569919, 16143537